One subsystem of AGORA2 Escherichia coli KTE147, a genome-scale metabolic model of Escherichia coli KTE147, version 2.01: 5 reactions and 8 genes.

- ATP + H+ + Propionate => Propinol adenylate + Diphosphate in the cytosol. Propanoate:CoA ligase (AMP-forming) irreversible, encoded by A313_RS08870 or WP_000078204.1.
- Propinol adenylate + CoA <=> AMP + H+ + Propanoyl-CoA in the cytosol. Propinol Adenylate:Coa Ligase (AMP-Forming) Ec:6.2.1.17 Ec:6.2.1.1, encoded by WP_000078204.1 or A313_RS08870.
- ATP + D-glycerate => 3-Phospho-D-glycerate + ADP + H+ in the cytosol. ATP:(R)-Glycerate 3-Phosphotransferase Ec:2.7.1.31, encoded by (A313_RS04485 or WP_001469126.1) or (WP_001302086.1 or A313_RS20645 or A313_RS17015).
- Isocitrate + NADP+ <=> oxalatosuccinate(3-) + H+ + NADPH in the cytosol. Isocitrate:NADP+ Oxidoreductase (Decarboxylating) Ec:1.1.1.42, encoded by A313_RS01730.
- oxalatosuccinate(3-) + H+ => 2-Oxoglutarate + CO2 in the cytosol. Oxalosuccinate:NADP+ Oxidoreductase (Decarboxylating) Ec:1.1.1.42, encoded by A313_RS01730.

Subsystem: Unassigned